Pathway: Microbial metabolism in diverse environments - Kitasatospora sp. MMS16-BH015 (part 2 of 2)
KEGG pathway kit01120
Organism: Kitasatospora sp. MMS16-BH015 (Prokaryotes > Bacteria > Actinomycetota > Kitasatospora)
Genes are placed on KEGG's reference pathway by orthology. The organism may not use every step.
Only part of this genome's gene assignments is listed here.

[Further reactions]
Oxaloacetate <=> Phosphoenolpyruvate. ITP + Oxaloacetate <=> IDP + Phosphoenolpyruvate + CO2 (R00726, EC 4.1.1.32). Catalysed by phosphoenolpyruvate carboxykinase (GTP): CFP65_4711.
L-Glutamate <=> L-Glutamine. 2 L-Glutamate + NADP+ <=> L-Glutamine + 2-Oxoglutarate + NADPH + H+ (R00114, EC 1.4.1.13). Catalysed by glutamate synthase (NADPH) large chain: CFP65_1752; glutamate synthase (NADPH) small chain: CFP65_1751.
L-Glutamate <=> 2-Oxoglutarate. L-Glutamate + NAD+ + H2O <=> 2-Oxoglutarate + Ammonia + NADH + H+ (R00243, EC 1.4.1.2). Catalysed by glutamate dehydrogenase: CFP65_2699.
2-Oxoglutarate <=> Succinyl-CoA. 2-Oxoglutarate + CoA + NAD+ <=> Succinyl-CoA + CO2 + NADH + H+ (R08549, EC 1.2.1.105). Catalysed by dihydrolipoyl dehydrogenase: CFP65_1964; multifunctional 2-oxoglutarate metabolism enzyme: CFP65_4926.
L-Glutamate <=> 4-Aminobutanoate. L-Glutamate <=> 4-Aminobutanoate + CO2 (R00261, EC 4.1.1.15). Catalysed by glutamate decarboxylase: CFP65_2262.
4-Aminobutanoate <=> Succinate semialdehyde. 4-Aminobutanoate + 2-Oxoglutarate <=> Succinate semialdehyde + L-Glutamate (R01648, EC 2.6.1.19). Catalysed by 4-aminobutyrate aminotransferase: CFP65_1440; 4-aminobutyrate aminotransferase / (S)-3-amino-2-methylpropionate transaminase / 5-aminovalerate transaminase: CFP65_2476.
L-Glutamate <=> L-Glutamyl-tRNA(Glu). tRNA(Glu) + L-Glutamate + ATP <=> L-Glutamyl-tRNA(Glu) + Diphosphate + AMP (R05578, EC 6.1.1.17). Catalysed by glutamyl-tRNA synthetase: CFP65_5106.
L-Glutamyl-tRNA(Glu) <=> (S)-4-Amino-5-oxopentanoate. L-Glutamyl-tRNA(Glu) + NADPH + H+ <=> (S)-4-Amino-5-oxopentanoate + tRNA(Glu) + NADP+ (R04109, EC 1.2.1.70). Catalysed by glutamyl-tRNA reductase: CFP65_3146.
(S)-4-Amino-5-oxopentanoate <=> 5-Aminolevulinate. 5-Aminolevulinate <=> (S)-4-Amino-5-oxopentanoate (R02272, EC 5.4.3.8). Catalysed by glutamate-1-semialdehyde 2,1-aminomutase: CFP65_3067.
5-Aminolevulinate <=> Porphobilinogen. 2 5-Aminolevulinate <=> Porphobilinogen + 2 H2O (R00036, EC 4.2.1.24). Catalysed by porphobilinogen synthase: CFP65_3143, CFP65_3313.
Porphobilinogen <=> Hydroxymethylbilane. 4 Porphobilinogen + H2O <=> Hydroxymethylbilane + 4 Ammonia (R00084, EC 2.5.1.61). Catalysed by hydroxymethylbilane synthase: CFP65_0117, CFP65_3145, CFP65_3314.
Hydroxymethylbilane <=> Uroporphyrinogen III. Hydroxymethylbilane <=> Uroporphyrinogen III + H2O (R03165, EC 4.2.1.75). Catalysed by uroporphyrinogen-III synthase: CFP65_2688; uroporphyrinogen III methyltransferase / synthase: CFP65_3144.
Uroporphyrinogen III <=> Precorrin 2. 2 S-Adenosyl-L-methionine + Uroporphyrinogen III <=> 2 S-Adenosyl-L-homocysteine + Precorrin 2 (R03194, EC 2.1.1.107). Catalysed by uroporphyrin-III C-methyltransferase / precorrin-2 dehydrogenase / sirohydrochlorin ferrochelatase: CFP65_1106; uroporphyrinogen III methyltransferase / synthase: CFP65_3144.
Precorrin 2 <=> Sirohydrochlorin. Precorrin 2 + NAD+ <=> Sirohydrochlorin + NADH + H+ (R03947, EC 1.3.1.76). Catalysed by uroporphyrin-III C-methyltransferase / precorrin-2 dehydrogenase / sirohydrochlorin ferrochelatase: CFP65_1106.
3-Phospho-D-glycerate <=> 3-Phosphonooxypyruvate. 3-Phospho-D-glycerate + NAD+ <=> 3-Phosphonooxypyruvate + NADH + H+ (R01513, EC 1.1.1.95). Catalysed by D-3-phosphoglycerate dehydrogenase / 2-oxoglutarate reductase: CFP65_3396, CFP65_5084.
D-Fructose 6-phosphate <=> D-Erythrose 4-phosphate. D-Fructose 6-phosphate + Orthophosphate <=> Acetyl phosphate + D-Erythrose 4-phosphate + H2O (R00761, EC 4.1.2.22). Catalysed by xylulose-5-phosphate/fructose-6-phosphate phosphoketolase: CFP65_6932.
D-Fructose 6-phosphate <=> D-Fructose 1,6-bisphosphate. Diphosphate + D-Fructose 6-phosphate <=> Orthophosphate + D-Fructose 1,6-bisphosphate (R00764, EC 2.7.1.90). Catalysed by ATP-dependent phosphofructokinase / diphosphate-dependent phosphofructokinase: CFP65_5122, CFP65_6897.
D-Ribose 5-phosphate <=> 5-Phospho-alpha-D-ribose 1-diphosphate. ATP + D-Ribose 5-phosphate <=> AMP + 5-Phospho-alpha-D-ribose 1-diphosphate (R01049, EC 2.7.6.1). Catalysed by ribose-phosphate pyrophosphokinase: CFP65_4625.
Hydrogen sulfide + O-Acetyl-L-serine <=> Acetate + L-Cysteine. O-Acetyl-L-serine + Hydrogen sulfide <=> L-Cysteine + Acetate (R00897, EC 2.5.1.47). Catalysed by cysteine synthase: CFP65_4034, CFP65_6692.
L-Serine <=> 5,10-Methylenetetrahydromethanopterin. L-Serine + 5,6,7,8-Tetrahydromethanopterin <=> 5,10-Methylenetetrahydromethanopterin + Glycine + H2O (R09099, EC 2.1.2.1). Catalysed by glycine hydroxymethyltransferase: CFP65_4966, CFP65_5043.
2-Phospho-D-glycerate <=> 3-Phospho-D-glycerate (R01518, EC 5.4.2.11). Catalysed by 2,3-bisphosphoglycerate-dependent phosphoglycerate mutase: CFP65_3265.
alpha-D-Glucose 6-phosphate <=> beta-D-Fructose 6-phosphate (R02740, EC 5.3.1.9). Catalysed by glucose-6-phosphate isomerase: CFP65_2520.
Homogentisate <=> 4-Maleylacetoacetate. Homogentisate + Oxygen <=> 4-Maleylacetoacetate (R02519, EC 1.13.11.5). Catalysed by homogentisate 1,2-dioxygenase: CFP65_6093.
Maleylpyruvate <=> 3-Fumarylpyruvate (R03868, EC 5.2.1.4). Catalysed by maleylpyruvate isomerase: CFP65_4520, CFP65_5426.
3-Fumarylpyruvate <=> Fumarate + Pyruvate. 3-Fumarylpyruvate + H2O <=> Fumarate + Pyruvate (R01085, EC 3.7.1.5). Catalysed by acylpyruvate hydrolase: CFP65_1366.
4-Hydroxybenzoate <=> Phenol. 4-Hydroxybenzoate <=> Phenol + CO2 (R01238, EC 4.1.1.61). Catalysed by flavin prenyltransferase: CFP65_3046.
Formate <=> CO2. Formate + NAD+ <=> H+ + CO2 + NADH (R00519, EC 1.17.1.9). Catalysed by formate dehydrogenase subunit gamma: CFP65_6613.
4-Hydroxybenzoate <=> 3,4-Dihydroxybenzoate. 4-Hydroxybenzoate + Oxygen + NADPH + H+ <=> 3,4-Dihydroxybenzoate + NADP+ + H2O (R01298, EC 1.14.13.2). Catalysed by p-hydroxybenzoate 3-monooxygenase: CFP65_0444, CFP65_5583.
3-Hydroxybenzoate <=> 2,5-Dihydroxybenzoate. 3-Hydroxybenzoate + Oxygen + NADH + H+ <=> 2,5-Dihydroxybenzoate + NAD+ + H2O (R02589, EC 1.14.13.24). Catalysed by 3-hydroxybenzoate 6-monooxygenase: CFP65_3596.
2,3-Dihydroxytoluene <=> 2-Hydroxy-6-keto-2,4-heptadienoate. 2,3-Dihydroxytoluene + Oxygen <=> 2-Hydroxy-6-keto-2,4-heptadienoate (R04089, EC 1.13.11.2). Catalysed by catechol 2,3-dioxygenase: CFP65_1233.
S-(Hydroxymethyl)glutathione <=> S-Formylglutathione. S-(Hydroxymethyl)glutathione + NAD+ <=> S-Formylglutathione + NADH + H+ (R06983, EC 1.1.1.284). Catalysed by S-(hydroxymethyl)glutathione dehydrogenase / alcohol dehydrogenase: CFP65_2115.
D-Gluconic acid <=> 6-Phospho-D-gluconate. ATP + D-Gluconic acid <=> ADP + 6-Phospho-D-gluconate (R01737, EC 2.7.1.12). Catalysed by gluconokinase: CFP65_6757.
2-Dehydro-3-deoxy-D-gluconate <=> (4S)-4,6-Dihydroxy-2,5-dioxohexanoate. 2-Dehydro-3-deoxy-D-gluconate + NAD+ <=> (4S)-4,6-Dihydroxy-2,5-dioxohexanoate + NADH + H+ (R01542, EC 1.1.1.127). Catalysed by 2-dehydro-3-deoxy-D-gluconate 5-dehydrogenase: CFP65_7323.
L-Aspartate 4-semialdehyde <=> (2S,4S)-4-Hydroxy-2,3,4,5-tetrahydrodipicolinate. L-Aspartate 4-semialdehyde + Pyruvate <=> (2S,4S)-4-Hydroxy-2,3,4,5-tetrahydrodipicolinate + H2O (R10147, EC 4.3.3.7). Catalysed by 4-hydroxy-tetrahydrodipicolinate synthase: CFP65_1809, CFP65_2435.
L-2,4-Diaminobutanoate <=> 1,3-Diaminopropane. L-2,4-Diaminobutanoate <=> 1,3-Diaminopropane + CO2 (R07650, EC 4.1.1.86). Catalysed by L-2,4-diaminobutyrate decarboxylase: CFP65_6204.
2-Hydroxy-5-carboxymethylmuconate semialdehyde <=> 5-Carboxymethyl-2-hydroxymuconate. 2-Hydroxy-5-carboxymethylmuconate semialdehyde + NADP+ + H2O <=> 5-Carboxymethyl-2-hydroxymuconate + NADPH + H+ (R04419, EC 1.1.1.312). Catalysed by 2-hydroxy-4-carboxymuconate semialdehyde hemiacetal dehydrogenase: CFP65_0439.
3-Hydroxypimeloyl-CoA <=> 3-Oxopimeloyl-CoA. 3-Hydroxypimeloyl-CoA + NAD+ <=> 3-Oxopimeloyl-CoA + NADH + H+ (R05305, EC 1.1.1.35). Catalysed by 3-hydroxyacyl-CoA dehydrogenase / enoyl-CoA hydratase / 3-hydroxybutyryl-CoA epimerase: CFP65_1525.
3-Oxopimeloyl-CoA <=> Glutaryl-CoA. 3-Oxopimeloyl-CoA + CoA <=> Glutaryl-CoA + Acetyl-CoA (R05586, EC 2.3.1.16). Catalysed by acetyl-CoA acyltransferase: CFP65_5391.
Urate <=> 5-Hydroxyisourate. Urate + Oxygen + H2O <=> 5-Hydroxyisourate + Hydrogen peroxide (R02106, EC 1.7.3.3). Catalysed by urate oxidase: CFP65_6316.
5-Hydroxyisourate <=> 5-Hydroxy-2-oxo-4-ureido-2,5-dihydro-1H-imidazole-5-carboxylate. 5-Hydroxyisourate + H2O <=> 5-Hydroxy-2-oxo-4-ureido-2,5-dihydro-1H-imidazole-5-carboxylate (R06601, EC 3.5.2.17). Catalysed by 5-hydroxyisourate hydrolase: CFP65_6317.
5-Hydroxy-2-oxo-4-ureido-2,5-dihydro-1H-imidazole-5-carboxylate <=> (S)-Allantoin. 5-Hydroxy-2-oxo-4-ureido-2,5-dihydro-1H-imidazole-5-carboxylate <=> (S)-Allantoin + CO2 (R06604, EC 4.1.1.97). Catalysed by 2-oxo-4-hydroxy-4-carboxy-5-ureidoimidazoline decarboxylase: CFP65_2835, CFP65_6318.
(S)-Allantoin <=> Allantoate. (S)-Allantoin + H2O <=> Allantoate (R02425, EC 3.5.2.5). Catalysed by allantoinase: CFP65_6324.
Allantoate <=> (S)-Ureidoglycolate + Urea. Allantoate + H2O <=> (S)-Ureidoglycolate + Urea (R02422, EC 3.5.3.4). Catalysed by allantoicase: CFP65_3994, CFP65_6325.
Urea <=> HCO3- + Ammonia. Urea + 2 H2O <=> HCO3- + 2 Ammonia (R13420, EC 3.5.1.5). Catalysed by urease subunit alpha: CFP65_1629, CFP65_6849; urease subunit beta: CFP65_6848; urease subunit gamma: CFP65_6847; urease subunit gamma/beta: CFP65_1628.
Ammonia <=> L-Glutamine. ATP + L-Glutamate + Ammonia <=> ADP + Orthophosphate + L-Glutamine (R00253, EC 6.3.1.2). Catalysed by glutamine synthetase: CFP65_1983, CFP65_2061, CFP65_5542, CFP65_5586, CFP65_7566.
Urate <=> 5-Hydroxyisourate. Urate + NADH + H+ + Oxygen <=> 5-Hydroxyisourate + NAD+ + H2O (R09514, EC 1.14.13.113). Catalysed by FAD-dependent urate hydroxylase: CFP65_6465.
1,3,7-Trimethyluric acid <=> 3,6,8-Trimethylallantoin. 1,3,7-Trimethyluric acid + Oxygen + 2 H2O <=> 3,6,8-Trimethylallantoin + CO2 + Hydrogen peroxide (R07981, EC 1.7.3.3). Catalysed by urate oxidase: CFP65_6316.
Acrylic acid <=> Acrylamide. Acrylic acid + Ammonia <=> Acrylamide + H2O (R05551, EC 3.5.1.4). Catalysed by amidase: CFP65_5453, CFP65_7535, CFP65_7601.
3'-Phosphoadenylyl sulfate <=> Adenylyl sulfate. 3'-Phosphoadenylyl sulfate + H2O <=> Adenylyl sulfate + Orthophosphate (R00508, EC 3.1.3.7). Catalysed by bifunctional oligoribonuclease and PAP phosphatase NrnA: CFP65_2456.
O-Succinyl-L-homoserine + Hydrogen sulfide <=> L-Homocysteine + Succinate (R01288, EC 2.5.1.48). Catalysed by cystathionine gamma-synthase: CFP65_4680.
Anthranilate <=> Anthraniloyl-CoA. ATP + Anthranilate + CoA <=> AMP + Diphosphate + Anthraniloyl-CoA (R00982, EC 6.2.1.32). Catalysed by 2-aminobenzoate-CoA ligase: CFP65_1369.
Anthraniloyl-CoA <=> 2-Amino-5-oxocyclohex-1-enecarbonyl-CoA. Anthraniloyl-CoA + Oxygen + 2 NADH + 2 H+ <=> 2-Amino-5-oxocyclohex-1-enecarbonyl-CoA + H2O + 2 NAD+ (R03998, EC 1.14.13.40). Catalysed by anthraniloyl-CoA monooxygenase: CFP65_1370.
Anthraniloyl-CoA <=> 2-Amino-5-oxocyclohex-1-enecarbonyl-CoA. Anthraniloyl-CoA + Oxygen + 2 NADPH + 2 H+ <=> 2-Amino-5-oxocyclohex-1-enecarbonyl-CoA + H2O + 2 NADP+ (R03999, EC 1.14.13.40). Catalysed by anthraniloyl-CoA monooxygenase: CFP65_1370.
Thiosulfate <=> Sulfite. Thiosulfate + Cyanide ion <=> Sulfite + Thiocyanate (R01931, EC 2.8.1.1). Catalysed by thiosulfate/3-mercaptopyruvate sulfurtransferase: CFP65_4222, CFP65_4321, CFP65_5290.
2-Dehydro-3-deoxy-L-galactonate <=> (4S)-4,6-Dihydroxy-2,5-dioxohexanoate. 2-Dehydro-3-deoxy-L-galactonate + NAD+ <=> (4S)-4,6-Dihydroxy-2,5-dioxohexanoate + NADH + H+ (R11035, EC 1.1.1.389). Catalysed by 2-dehydro-3-deoxy-L-galactonate 5-dehydrogenase: CFP65_7322.
Parapyruvate <=> Pyruvate. Parapyruvate <=> 2 Pyruvate (R00008, EC 4.1.3.17). Catalysed by 4-hydroxy-4-methyl-2-oxoglutarate aldolase: CFP65_0442, CFP65_3245.
D-Glucose 1-phosphate <=> UDP-glucose. UTP + D-Glucose 1-phosphate <=> Diphosphate + UDP-glucose (R00289, EC 2.7.7.9). Catalysed by UTP--glucose-1-phosphate uridylyltransferase: CFP65_4538.
UDP-glucose <=> UDP-glucuronate. UDP-glucose + H2O + 2 NAD+ <=> UDP-glucuronate + 2 NADH + 2 H+ (R00286, EC 1.1.1.22). Catalysed by UDPglucose 6-dehydrogenase: CFP65_2755.
4-Carboxy-4-hydroxy-2-oxoadipate <=> Pyruvate + Oxaloacetate. 4-Carboxy-4-hydroxy-2-oxoadipate <=> Oxaloacetate + Pyruvate (R00350, EC 4.1.3.17). Catalysed by 4-hydroxy-4-methyl-2-oxoglutarate aldolase: CFP65_0442, CFP65_3245.
O-Phospho-L-serine <=> L-Serine. O-Phospho-L-serine + H2O <=> L-Serine + Orthophosphate (R00582, EC 3.1.3.3). Catalysed by phosphoserine phosphatase: CFP65_5639.
(R)-Lactate <=> Pyruvate. (R)-Lactate + NAD+ <=> Pyruvate + NADH + H+ (R00704, EC 1.1.1.28). Catalysed by D-lactate dehydrogenase: CFP65_6895.
Ethanol <=> Acetaldehyde. Ethanol + NADP+ <=> Acetaldehyde + NADPH + H+ (R00746, EC 1.1.1.2). Catalysed by alcohol dehydrogenase (NADP+): CFP65_7104.
Ethanol <=> Acetaldehyde. Ethanol + NAD+ <=> Acetaldehyde + NADH + H+ (R00754, EC 1.1.1.1). Catalysed by S-(hydroxymethyl)glutathione dehydrogenase / alcohol dehydrogenase: CFP65_2115; acetaldehyde dehydrogenase / alcohol dehydrogenase: CFP65_2527.
D-Fructose 1-phosphate <=> Glycerone phosphate. D-Fructose 1-phosphate <=> Glycerone phosphate + D-Glyceraldehyde (R02568, EC 4.1.2.13). Catalysed by fructose-bisphosphate aldolase, class II: CFP65_3684, CFP65_7394.
alpha-D-Glucose <=> beta-D-Glucose (R01602, EC 5.1.3.3). Catalysed by aldose 1-epimerase: CFP65_3079, CFP65_6623, CFP65_7298.
beta-D-Glucose <=> beta-D-Glucose 6-phosphate. ATP + beta-D-Glucose <=> ADP + beta-D-Glucose 6-phosphate (R01600, EC 2.7.1.2). Catalysed by glucokinase: CFP65_1918, CFP65_4367, CFP65_5839, CFP65_6383, CFP65_7396, CFP65_7576.
beta-D-Glucose <=> beta-D-Glucose 6-phosphate. Polyphosphate + beta-D-Glucose <=> Polyphosphate + beta-D-Glucose 6-phosphate (R02187, EC 2.7.1.63). Catalysed by polyphosphate glucokinase: CFP65_4748.
alpha-D-Glucose <=> alpha-D-Glucose 6-phosphate. ATP + alpha-D-Glucose <=> ADP + alpha-D-Glucose 6-phosphate (R01786, EC 2.7.1.2). Catalysed by glucokinase: CFP65_1918, CFP65_4367, CFP65_5839, CFP65_6383, CFP65_7396, CFP65_7576.
alpha-D-Glucose <=> alpha-D-Glucose 6-phosphate. Polyphosphate + alpha-D-Glucose <=> Polyphosphate + alpha-D-Glucose 6-phosphate (R02189, EC 2.7.1.63). Catalysed by polyphosphate glucokinase: CFP65_4748.
Butanal <=> Butanoyl-CoA. Butanal + CoA + NAD+ <=> Butanoyl-CoA + NADH + H+ (R01172, EC 1.2.1.10). Catalysed by acetaldehyde dehydrogenase / alcohol dehydrogenase: CFP65_2527.
Butanoyl-CoA <=> Crotonoyl-CoA. Butanoyl-CoA + NADP+ <=> Crotonoyl-CoA + NADPH + H+ (R09738, EC 1.3.1.86). Catalysed by crotonyl-CoA reductase: CFP65_0766, CFP65_5574.
Benzoyl phosphate <=> Benzoate. Benzoyl phosphate + H2O <=> Benzoate + Orthophosphate (R01421, EC 3.6.1.7). Catalysed by acylphosphatase: CFP65_5138.
Cholesterol <=> Cholest-4-en-3-one. Cholesterol + Oxygen <=> Cholest-4-en-3-one + Hydrogen peroxide (R01459, EC 1.1.3.6). Catalysed by cholesterol oxidase: CFP65_2896.
Pyridoxine <=> Pyridoxal. Pyridoxine + NADP+ <=> Pyridoxal + NADPH + H+ (R01708, EC 1.1.1.65). Catalysed by pyridoxine 4-dehydrogenase: CFP65_4000.
Pyridoxamine <=> Pyridoxal. Pyridoxamine + H2O + Oxygen <=> Pyridoxal + Ammonia + Hydrogen peroxide (R01710, EC 1.4.3.5). Catalysed by pyridoxamine 5'-phosphate oxidase: CFP65_0198, CFP65_4426.
Pyridoxine <=> Pyridoxal. Pyridoxine + Oxygen <=> Pyridoxal + Hydrogen peroxide (R01711, EC 1.4.3.5). Catalysed by pyridoxamine 5'-phosphate oxidase: CFP65_0198, CFP65_4426.
L-Homoserine <=> O-Phospho-L-homoserine. ATP + L-Homoserine <=> ADP + O-Phospho-L-homoserine (R01771, EC 2.7.1.39). Catalysed by homoserine kinase: CFP65_4958.
O-Phospho-L-homoserine <=> L-Threonine. O-Phospho-L-homoserine + H2O <=> L-Threonine + Orthophosphate (R01466, EC 4.2.3.1). Catalysed by threonine synthase: CFP65_4031, CFP65_4378, CFP65_4957.
L-Threonine <=> Glycine. L-Threonine <=> Glycine + Acetaldehyde (R00751, EC 4.1.2.48). Catalysed by threonine aldolase: CFP65_6659.
L-Homoserine <=> L-Aspartate 4-semialdehyde. L-Homoserine + NAD+ <=> L-Aspartate 4-semialdehyde + NADH + H+ (R01773, EC 1.1.1.3). Catalysed by homoserine dehydrogenase: CFP65_4956.
L-Homoserine <=> L-Aspartate 4-semialdehyde. L-Homoserine + NADP+ <=> L-Aspartate 4-semialdehyde + NADPH + H+ (R01775, EC 1.1.1.3). Catalysed by homoserine dehydrogenase: CFP65_4956.
Pectate <=> Digalacturonate. Pectate + H2O <=> Digalacturonate + Pectate (R02360, EC 3.2.1.15). Catalysed by polygalacturonase: CFP65_7369.
(4R,7R)-4-Isopropenyl-7-methyl-2-oxo-oxepanone <=> (3R)-6-Hydroxy-3-isopropenyl-heptanoate. (4R,7R)-4-Isopropenyl-7-methyl-2-oxo-oxepanone + H2O <=> (3R)-6-Hydroxy-3-isopropenyl-heptanoate (R06390, EC 3.1.1.83). Catalysed by epsilon-lactone hydrolase: CFP65_1346.
epsilon-Caprolactone <=> 6-Hydroxyhexanoic acid. epsilon-Caprolactone + H2O <=> 6-Hydroxyhexanoic acid (R03751, EC 3.1.1.83). Catalysed by epsilon-lactone hydrolase: CFP65_1346.
4-Hydroxyphenylacetate <=> 3,4-Dihydroxyphenylacetate. 4-Hydroxyphenylacetate + Oxygen + NADH + H+ <=> 3,4-Dihydroxyphenylacetate + NAD+ + H2O (R02698, EC 1.14.14.9). Catalysed by 4-hydroxyphenylacetate 3-monooxygenase: CFP65_1244.
N-Succinyl-LL-2,6-diaminoheptanedioate <=> LL-2,6-Diaminoheptanedioate. N-Succinyl-LL-2,6-diaminoheptanedioate + H2O <=> Succinate + LL-2,6-Diaminoheptanedioate (R02734, EC 3.5.1.18). Catalysed by succinyl-diaminopimelate desuccinylase: CFP65_4803.
LL-2,6-Diaminoheptanedioate <=> meso-2,6-Diaminoheptanedioate (R02735, EC 5.1.1.7). Catalysed by diaminopimelate epimerase: CFP65_5225.
meso-2,6-Diaminoheptanedioate <=> L-Lysine. meso-2,6-Diaminoheptanedioate <=> L-Lysine + CO2 (R00451, EC 4.1.1.20). Catalysed by diaminopimelate decarboxylase: CFP65_3131, CFP65_4955.
L-Fuculose 1-phosphate <=> (S)-Lactaldehyde + Glycerone phosphate. L-Fuculose 1-phosphate <=> Glycerone phosphate + (S)-Lactaldehyde (R02262, EC 4.1.2.17). Catalysed by L-fuculose-phosphate aldolase: CFP65_3552.
2-Carboxy-2,5-dihydro-5-oxofuran-2-acetate <=> 2-Oxo-2,3-dihydrofuran-5-acetate. 2-Carboxy-2,5-dihydro-5-oxofuran-2-acetate <=> 2-Oxo-2,3-dihydrofuran-5-acetate + CO2 (R03470, EC 4.1.1.44). Catalysed by 4-carboxymuconolactone decarboxylase: CFP65_6281.
D-Allose 6-phosphate <=> D-Allulose 6-phosphate (R09030, EC 5.3.1.6). Catalysed by ribose 5-phosphate isomerase B: CFP65_2398.
3-Hydroxy-3-(4-methylpent-3-en-1-yl)glutaryl-CoA <=> 7-Methyl-3-oxo-6-octenoyl-CoA. 3-Hydroxy-3-(4-methylpent-3-en-1-yl)glutaryl-CoA <=> 7-Methyl-3-oxo-6-octenoyl-CoA + Acetate (R08090, EC 4.1.3.4). Catalysed by hydroxymethylglutaryl-CoA lyase: CFP65_2502.
7-Methyl-3-oxo-6-octenoyl-CoA <=> 5-Methylhex-4-enoyl-CoA + Acetyl-CoA. 7-Methyl-3-oxo-6-octenoyl-CoA + CoA <=> 5-Methylhex-4-enoyl-CoA + Acetyl-CoA (R08091, EC 2.3.1.16). Catalysed by acetyl-CoA acyltransferase: CFP65_5391.
(2E)-5-Methylhexa-2,4-dienoyl-CoA <=> 3-Hydroxy-5-methylhex-4-enoyl-CoA. (2E)-5-Methylhexa-2,4-dienoyl-CoA + H2O <=> 3-Hydroxy-5-methylhex-4-enoyl-CoA (R08093, EC 4.2.1.17). Catalysed by enoyl-CoA hydratase: CFP65_6081; 3-hydroxyacyl-CoA dehydrogenase / enoyl-CoA hydratase / 3-hydroxybutyryl-CoA epimerase: CFP65_1525.
3-Hydroxy-5-methylhex-4-enoyl-CoA <=> 5-Methyl-3-oxo-4-hexenoyl-CoA. 3-Hydroxy-5-methylhex-4-enoyl-CoA + NAD+ <=> 5-Methyl-3-oxo-4-hexenoyl-CoA + NADH + H+ (R08094, EC 1.1.1.35). Catalysed by 3-hydroxyacyl-CoA dehydrogenase / enoyl-CoA hydratase / 3-hydroxybutyryl-CoA epimerase: CFP65_1525.
5-Methyl-3-oxo-4-hexenoyl-CoA <=> 3-Methylcrotonyl-CoA. 5-Methyl-3-oxo-4-hexenoyl-CoA + CoA <=> 3-Methylcrotonyl-CoA + Acetyl-CoA (R08095, EC 2.3.1.16). Catalysed by acetyl-CoA acyltransferase: CFP65_5391.
O-Phospho-L-serine <=> 3-Phosphonooxypyruvate. O-Phospho-L-serine + 2-Oxoglutarate <=> 3-Phosphonooxypyruvate + L-Glutamate (R04173, EC 2.6.1.52). Catalysed by phosphoserine aminotransferase: CFP65_4424.
2,3,4,5-Tetrahydrodipicolinate <=> (2S,4S)-4-Hydroxy-2,3,4,5-tetrahydrodipicolinate. 2,3,4,5-Tetrahydrodipicolinate + NAD+ + H2O <=> (2S,4S)-4-Hydroxy-2,3,4,5-tetrahydrodipicolinate + NADH + H+ (R04198, EC 1.17.1.8). Catalysed by 4-hydroxy-tetrahydrodipicolinate reductase: CFP65_2438.
2,3,4,5-Tetrahydrodipicolinate <=> (2S,4S)-4-Hydroxy-2,3,4,5-tetrahydrodipicolinate. 2,3,4,5-Tetrahydrodipicolinate + NADP+ + H2O <=> (2S,4S)-4-Hydroxy-2,3,4,5-tetrahydrodipicolinate + NADPH + H+ (R04199, EC 1.17.1.8). Catalysed by 4-hydroxy-tetrahydrodipicolinate reductase: CFP65_2438.
Protoanemonin <=> cis-Acetylacrylate. Protoanemonin + H2O <=> cis-Acetylacrylate (R05510, EC 3.1.1.45). Catalysed by carboxymethylenebutenolidase: CFP65_5782, CFP65_6798.
2-Hydroxy-2-hydropyrone-4,6-dicarboxylate <=> 2-Pyrone-4,6-dicarboxylate. 2-Hydroxy-2-hydropyrone-4,6-dicarboxylate + NAD+ <=> 2-Pyrone-4,6-dicarboxylate + NADH + H+ (R04278, EC 1.1.1.312). Catalysed by 2-hydroxy-4-carboxymuconate semialdehyde hemiacetal dehydrogenase: CFP65_0439.
2-Pyrone-4,6-dicarboxylate <=> (1E)-4-Oxobut-1-ene-1,2,4-tricarboxylate. 2-Pyrone-4,6-dicarboxylate + H2O <=> (1E)-4-Oxobut-1-ene-1,2,4-tricarboxylate (R04277, EC 3.1.1.57). Catalysed by 2-pyrone-4,6-dicarboxylate lactonase: CFP65_0441.
2-Hydroxy-2-hydropyrone-4,6-dicarboxylate <=> 2-Pyrone-4,6-dicarboxylate. 2-Hydroxy-2-hydropyrone-4,6-dicarboxylate + NADP+ <=> 2-Pyrone-4,6-dicarboxylate + NADPH + H+ (R04279, EC 1.1.1.312). Catalysed by 2-hydroxy-4-carboxymuconate semialdehyde hemiacetal dehydrogenase: CFP65_0439.
2,3,4,5-Tetrahydrodipicolinate <=> N-Succinyl-2-L-amino-6-oxoheptanedioate. Succinyl-CoA + 2,3,4,5-Tetrahydrodipicolinate + H2O <=> CoA + N-Succinyl-2-L-amino-6-oxoheptanedioate (R04365, EC 2.3.1.117). Catalysed by 2,3,4,5-tetrahydropyridine-2,6-dicarboxylate N-succinyltransferase: CFP65_2415.
N-Succinyl-LL-2,6-diaminoheptanedioate <=> N-Succinyl-2-L-amino-6-oxoheptanedioate. N-Succinyl-LL-2,6-diaminoheptanedioate + 2-Oxoglutarate <=> N-Succinyl-2-L-amino-6-oxoheptanedioate + L-Glutamate (R04475, EC 2.6.1.17). Catalysed by acetylornithine/N-succinyldiaminopimelate aminotransferase: CFP65_1119, CFP65_5837; N-succinyldiaminopimelate aminotransferase: CFP65_3091, CFP65_3667.
4-Carboxy-4-hydroxy-2-oxoadipate <=> (1E,3E)-4-Hydroxybuta-1,3-diene-1,2,4-tricarboxylate. 4-Carboxy-4-hydroxy-2-oxoadipate <=> (1E)-4-Oxobut-1-ene-1,2,4-tricarboxylate + H2O (R04478, EC 4.2.1.83). Catalysed by 4-oxalmesaconate hydratase: CFP65_0443.
cis-4-Carboxymethylenebut-2-en-4-olide <=> 2-Maleylacetate. cis-4-Carboxymethylenebut-2-en-4-olide + H2O <=> 2-Maleylacetate (R03893, EC 3.1.1.45). Catalysed by carboxymethylenebutenolidase: CFP65_5782, CFP65_6798.
3-Sulfocatechol <=> 2-Hydroxymuconate. 3-Sulfocatechol + Oxygen + H2O <=> 2-Hydroxymuconate + Sulfite (R07795, EC 1.13.11.2). Catalysed by catechol 2,3-dioxygenase: CFP65_1233.
Chloroacetaldehyde <=> Chloroacetic acid. Chloroacetaldehyde + NAD+ + H2O <=> Chloroacetic acid + NADH + H+ (R05286, EC 1.2.1.3). Catalysed by aldehyde dehydrogenase (NAD+): CFP65_1749, CFP65_2126, CFP65_2804, CFP65_7432.
Chloroacetic acid <=> Glycolate. Chloroacetic acid + H2O <=> Glycolate + Hydrochloric acid (R05287, EC 3.8.1.3). Catalysed by haloacetate dehalogenase: CFP65_0883.
trans-3-Chloro-2-propene-1-ol <=> trans-3-Chloroallyl aldehyde. trans-3-Chloro-2-propene-1-ol + NAD+ <=> trans-3-Chloroallyl aldehyde + NADH + H+ (R05233, EC 1.1.1.1). Catalysed by S-(hydroxymethyl)glutathione dehydrogenase / alcohol dehydrogenase: CFP65_2115; acetaldehyde dehydrogenase / alcohol dehydrogenase: CFP65_2527.
trans-3-Chloroallyl aldehyde <=> trans-3-Chloroacrylic acid. trans-3-Chloroallyl aldehyde + H2O <=> trans-3-Chloroacrylic acid + 2 H+ (R05237, EC 1.2.1.3). Catalysed by aldehyde dehydrogenase (NAD+): CFP65_1749, CFP65_2126, CFP65_2804, CFP65_7432.
cis-3-Chloro-2-propene-1-ol <=> cis-3-Chloroallyl aldehyde. cis-3-Chloro-2-propene-1-ol + NAD+ <=> cis-3-Chloroallyl aldehyde + NADH + H+ (R05234, EC 1.1.1.1). Catalysed by S-(hydroxymethyl)glutathione dehydrogenase / alcohol dehydrogenase: CFP65_2115; acetaldehyde dehydrogenase / alcohol dehydrogenase: CFP65_2527.
cis-3-Chloroallyl aldehyde <=> cis-3-Chloroacrylic acid. cis-3-Chloroallyl aldehyde + H2O <=> cis-3-Chloroacrylic acid + 2 H+ (R05238, EC 1.2.1.3). Catalysed by aldehyde dehydrogenase (NAD+): CFP65_1749, CFP65_2126, CFP65_2804, CFP65_7432.
3-Vinylcatechol <=> 2-Hydroxy-6-oxoocta-2,4,7-trienoate. 3-Vinylcatechol + Oxygen <=> 2-Hydroxy-6-oxoocta-2,4,7-trienoate (R05404, EC 1.13.11.2). Catalysed by catechol 2,3-dioxygenase: CFP65_1233.
Benzoylacetyl-CoA <=> Benzoyl-CoA. Benzoylacetyl-CoA + CoA <=> Benzoyl-CoA + Acetyl-CoA (R05506, EC 2.3.1.16). Catalysed by acetyl-CoA acyltransferase: CFP65_5391.
3-(3-Hydroxyphenyl)propanoic acid <=> 3-(2,3-Dihydroxyphenyl)propanoate. 3-(3-Hydroxyphenyl)propanoic acid + Oxygen + NADH + H+ <=> 3-(2,3-Dihydroxyphenyl)propanoate + H2O + NAD+ (R06786, EC 1.14.13.127). Catalysed by 3-(3-hydroxy-phenyl)propionate hydroxylase: CFP65_2027, CFP65_4361, CFP65_5212.
Phenylpropanoate <=> cis-3-(Carboxy-ethyl)-3,5-cyclo-hexadiene-1,2-diol. Phenylpropanoate + Oxygen + NADH + H+ <=> cis-3-(Carboxy-ethyl)-3,5-cyclo-hexadiene-1,2-diol + NAD+ (R06782, EC 1.14.12.19). Catalysed by 3-phenylpropionate/trans-cinnamate dioxygenase ferredoxin reductase component: CFP65_1482, CFP65_1895; 3-phenylpropionate/trans-cinnamate dioxygenase ferredoxin component: CFP65_5477.
4-Chlorocatechol <=> 5-Chloro-2-hydroxymuconic semialdehyde. 4-Chlorocatechol + Oxygen <=> 5-Chloro-2-hydroxymuconic semialdehyde (R05406, EC 1.13.11.2). Catalysed by catechol 2,3-dioxygenase: CFP65_1233.
cis-2-Chloro-4-carboxymethylenebut-2-en-1,4-olide <=> 2-Chloromaleylacetate. cis-2-Chloro-4-carboxymethylenebut-2-en-1,4-olide + H2O <=> 2-Chloromaleylacetate (R05511, EC 3.1.1.45). Catalysed by carboxymethylenebutenolidase: CFP65_5782, CFP65_6798.
trans-4-Carboxymethylenebut-2-en-4-olide <=> 2-Maleylacetate. trans-4-Carboxymethylenebut-2-en-4-olide + H2O <=> 2-Maleylacetate (R06838, EC 3.1.1.45). Catalysed by carboxymethylenebutenolidase: CFP65_5782, CFP65_6798.
(4S,7R)-4-Isopropenyl-7-methyl-2-oxo-oxepanone <=> (3S)-6-Hydroxy-3-isopropenyl-heptanoate. (4S,7R)-4-Isopropenyl-7-methyl-2-oxo-oxepanone + H2O <=> (3S)-6-Hydroxy-3-isopropenyl-heptanoate (R06392, EC 3.1.1.83). Catalysed by epsilon-lactone hydrolase: CFP65_1346.
(R)-Limonene <=> Limonene-1,2-epoxide. (R)-Limonene + NADH + Oxygen + H+ <=> Limonene-1,2-epoxide + NAD+ + H2O (R06398, EC 1.14.13.107). Catalysed by limonene 1,2-monooxygenase: CFP65_0771.
2,5-Dichloro-carboxymethylenebut-2-en-4-olide <=> 2,5-Dichloro-4-oxohex-2-enedioate. 2,5-Dichloro-carboxymethylenebut-2-en-4-olide + H2O <=> 2,5-Dichloro-4-oxohex-2-enedioate (R06835, EC 3.1.1.45). Catalysed by carboxymethylenebutenolidase: CFP65_5782, CFP65_6798.
1-Hydroxymethylnaphthalene <=> 1-Naphthaldehyde. 1-Hydroxymethylnaphthalene + NAD+ <=> 1-Naphthaldehyde + NADH + H+ (R06917, EC 1.1.1.1). Catalysed by S-(hydroxymethyl)glutathione dehydrogenase / alcohol dehydrogenase: CFP65_2115; acetaldehyde dehydrogenase / alcohol dehydrogenase: CFP65_2527.
(2-Naphthyl)methanol <=> 2-Naphthaldehyde. (2-Naphthyl)methanol + NAD+ <=> 2-Naphthaldehyde + NADH + H+ (R06927, EC 1.1.1.1). Catalysed by S-(hydroxymethyl)glutathione dehydrogenase / alcohol dehydrogenase: CFP65_2115; acetaldehyde dehydrogenase / alcohol dehydrogenase: CFP65_2527.
2-Phenylacetamide <=> Phenylacetic acid. 2-Phenylacetamide + H2O <=> Phenylacetic acid + Ammonia (R02540, EC 3.5.1.4). Catalysed by amidase: CFP65_5453, CFP65_7535, CFP65_7601.
Benzamide <=> Benzoate. Benzamide + H2O <=> Benzoate + Ammonia (R05590, EC 3.5.1.4). Catalysed by amidase: CFP65_5453, CFP65_7535, CFP65_7601.
5-Fluoromuconolactone <=> 2-Maleylacetate. 5-Fluoromuconolactone + H2O <=> 2-Maleylacetate + Hydrofluoric acid (R08120, EC 3.1.1.45). Catalysed by carboxymethylenebutenolidase: CFP65_5782, CFP65_6798.
4-Fluoromuconolactone <=> 2-Maleylacetate. 4-Fluoromuconolactone + H2O <=> 2-Maleylacetate + Hydrofluoric acid (R08121, EC 3.1.1.45). Catalysed by carboxymethylenebutenolidase: CFP65_5782, CFP65_6798.
L-Fucose <=> L-Fucono-1,5-lactone. L-Fucose + NAD+ <=> L-Fucono-1,5-lactone + NADH + H+ (R08926, EC 1.1.1.122). Catalysed by D-threo-aldose 1-dehydrogenase: CFP65_7328, CFP65_7409.
L-Fucono-1,5-lactone <=> L-Fuconate. L-Fucono-1,5-lactone + H2O <=> L-Fuconate (R10689, EC 3.1.1.120). Catalysed by L-fucono-1,5-lactonase: CFP65_7321.
L-Fuconate <=> 2-Dehydro-3-deoxy-L-fuconate. L-Fuconate <=> 2-Dehydro-3-deoxy-L-fuconate + H2O (R03688, EC 4.2.1.68). Catalysed by L-fuconate dehydratase: CFP65_7167, CFP65_7411.
2,3,5-Trichlorodienelactone <=> 2,3,5-Trichloromaleylacetate. 2,3,5-Trichlorodienelactone + H2O <=> 2,3,5-Trichloromaleylacetate (R09136, EC 3.1.1.45). Catalysed by carboxymethylenebutenolidase: CFP65_5782, CFP65_6798.
3-Chloro-2-methyldienelactone <=> 3-Chloro-2-methylmaleylacetate. 3-Chloro-2-methyldienelactone + H2O <=> 3-Chloro-2-methylmaleylacetate (R09220, EC 3.1.1.45). Catalysed by carboxymethylenebutenolidase: CFP65_5782, CFP65_6798.
2-Chloro-5-methyl-cis-dienelactone <=> 2-Chloro-5-methylmaleylacetate. 2-Chloro-5-methyl-cis-dienelactone + H2O <=> 2-Chloro-5-methylmaleylacetate (R09222, EC 3.1.1.45). Catalysed by carboxymethylenebutenolidase: CFP65_5782, CFP65_6798.
Gallate <=> (1E)-4-Oxobut-1-ene-1,2,4-tricarboxylate. Gallate + Oxygen <=> (1E)-4-Oxobut-1-ene-1,2,4-tricarboxylate (R09565, EC 1.13.11.57). Catalysed by gallate dioxygenase: CFP65_0440.
(S)-Limonene <=> (4S)-Limonene-1,2-epoxide. (S)-Limonene + NADH + H+ + Oxygen <=> (4S)-Limonene-1,2-epoxide + NAD+ + H2O (R09385, EC 1.14.13.107). Catalysed by limonene 1,2-monooxygenase: CFP65_0771.
(S)-Limonene <=> (4S)-Limonene-1,2-epoxide. (S)-Limonene + NADPH + Oxygen + H+ <=> (4S)-Limonene-1,2-epoxide + NADP+ + H2O (R09389, EC 1.14.13.107). Catalysed by limonene 1,2-monooxygenase: CFP65_0771.
(R)-Limonene <=> Limonene-1,2-epoxide. (R)-Limonene + NADPH + Oxygen + H+ <=> Limonene-1,2-epoxide + NADP+ + H2O (R09393, EC 1.14.13.107). Catalysed by limonene 1,2-monooxygenase: CFP65_0771.
Methanesulfonic acid <=> Sulfite. Methanesulfonic acid + Reduced FMN + Oxygen <=> FMN + Sulfite + H2O + Formaldehyde (R10206, EC 1.14.14.34, 1.14.14.5). Catalysed by FMN reductase: CFP65_3594, CFP65_5880.
2-Aminoethylphosphonate <=> Phosphonoacetaldehyde. 2-Aminoethylphosphonate + Oxygen + H2O <=> Phosphonoacetaldehyde + Ammonia + Hydrogen peroxide (R13389, EC 1.5.3.27). Catalysed by 2-(methylaminoethyl)phosphonate oxidase: CFP65_5787.
3,24-Dioxocholest-4-en-26-oyl-CoA <=> 3-Oxochol-4-en-24-oyl-CoA. 3,24-Dioxocholest-4-en-26-oyl-CoA + CoA <=> 3-Oxochol-4-en-24-oyl-CoA + Propanoyl-CoA (R13467, EC 2.3.1.16). Catalysed by acetyl-CoA acyltransferase: CFP65_5391.
3,22-Dioxochol-4-en-24-oyl-CoA <=> 3-Oxopregnene-20-carboxyl-CoA. 3,22-Dioxochol-4-en-24-oyl-CoA + CoA <=> 3-Oxopregnene-20-carboxyl-CoA + Acetyl-CoA (R13471, EC 2.3.1.16). Catalysed by acetyl-CoA acyltransferase: CFP65_5391.
3-[(3aS,4S,5R,7aS)-5-Hydroxy-7a-methyl-1-oxooctahydro-1H-inden-4-yl]-3-oxopropanoyl-CoA <=> (3aS,4S,5R,7aS)-5-Hydroxy-7a-methyl-1-oxooctahydro-1H-indene-4-carboxyl-CoA + Acetyl-CoA. 3-[(3aS,4S,5R,7aS)-5-Hydroxy-7a-methyl-1-oxooctahydro-1H-inden-4-yl]-3-oxopropanoyl-CoA + CoA <=> (3aS,4S,5R,7aS)-5-Hydroxy-7a-methyl-1-oxooctahydro-1H-indene-4-carboxyl-CoA + Acetyl-CoA (R13479, EC 2.3.1.16). Catalysed by acetyl-CoA acyltransferase: CFP65_5391.
9-Carboxy-6-methyl-3,7-dioxononanoyl-CoA <=> 7-Carboxy-4-methyl-5-oxoheptanoyl-CoA. 9-Carboxy-6-methyl-3,7-dioxononanoyl-CoA + CoA <=> 7-Carboxy-4-methyl-5-oxoheptanoyl-CoA + Acetyl-CoA (R13483, EC 2.3.1.16). Catalysed by acetyl-CoA acyltransferase: CFP65_5391.

[Other genes on the map]
CFP65_1528: carnitine dehydratase [K01796; EC 5.1.99.4]

[Modules complete in this genome]
Pentose phosphate pathway (Pentose phosphate cycle) (M00004)
Pentose phosphate pathway, oxidative phase, glucose-6P => ribulose-5P (M00006)
Pentose phosphate pathway, non-oxidative phase, fructose-6P => ribose-5P (M00007)
Assimilatory sulfate reduction, sulfate => H2S (M00176)
Phosphate acetyltransferase-acetate kinase pathway, acetyl-CoA => acetate (M00579)
CAM (Crassulacean acid metabolism), dark (M00168)
